One subsystem of Thioalkalivibrio_SEED_model (Leosair/MetNet), a genome-scale metabolic model of an organism or community that the file does not name: 7 reactions and 7 genes.
The model file names no subsystems; reactions are grouped by the subsystem or pathway that their identifiers have in BiGG, VMH, KEGG or MetaCyc, so a group may be only a fragment of its pathway.

- H2O + Taurochenodeoxycholate <=> Taurine + Chenodiol in the cytosol_0. chenodeoxycholoyltaurine amidohydrolase (EC 3.5.1.24, 3.5.1.74), encoded by fig.6666666.1085954.peg.620.
- H2O + Taurocholate <=> Taurine + Cholate in the cytosol_0. Taurocholate amidohydrolase (EC 3.5.1.24), encoded by fig.6666666.1085954.peg.620.
- H2O + Choloyl-CoA <=> CoA + 2 H+ + Cholate in the cytosol_0. choloyl-CoA hydrolase (EC 3.1.2.27), encoded by fig.6666666.1085954.peg.2226.
- H2O + Glycocholate <=> Glycine + Cholate in the cytosol_0. Glycocholate amidohydrolase (EC 3.5.1.24), encoded by fig.6666666.1085954.peg.620.
- H2O + Glycochenodeoxycholate <=> Glycine + Chenodiol in the cytosol_0. Glycochenodeoxycholate amidohydrolase (EC 3.5.1.24), encoded by fig.6666666.1085954.peg.620.
- NAD + 3alpha,7alpha,12alpha,24-Tetrahydroxy-5beta-cholestanoyl-CoA <=> NADH + H+ + 3alpha,7alpha,12alpha-Trihydroxy-5beta-24-oxocholestanoyl-CoA in the cytosol_0. 3alpha 7alpha 12alpha 24 tetrahydroxy 5beta cholestanoyl CoA NAD plus oxidoreductase (EC 1.1.1.35), encoded by fig.6666666.1085954.peg.969 or fig.6666666.1085954.peg.2224 or fig.6666666.1085954.peg.2714 or fig.6666666.1085954.peg.248 or fig.6666666.1085954.peg.459.
- NAD + 3alpha,7alpha,24-Trihydroxy-5beta-cholestanoyl-CoA <=> NADH + H+ + 3alpha,7alpha-Dihydroxy-5beta-24-oxocholestanoyl-CoA in the cytosol_0. 3alpha 7alpha 24 trihydroxy 5beta cholestanoyl CoA NAD plus oxidoreductase (EC 1.1.1.35), encoded by fig.6666666.1085954.peg.2714 or fig.6666666.1085954.peg.969 or fig.6666666.1085954.peg.2224 or fig.6666666.1085954.peg.248 or fig.6666666.1085954.peg.459.

Subsystem: Primary bile acid biosynthesis